Glycolysis / Gluconeogenesis in Gardnerella vaginalis
Subsystem of 2702.194 (emmamglass/Gardnerella_Pangenome), a genome-scale metabolic model of Gardnerella vaginalis. It holds 20 reactions and 32 genes.
The model file names no subsystems; reactions are grouped by the subsystem or pathway that their identifiers have in BiGG, VMH, KEGG or MetaCyc, so a group may be only a fragment of its pathway.
Gene identifiers with a prefix, such as gvg:HMPREF0421_21285, appear to be sequence matches in KEGG and can belong to other species.

1. ALCOHOL-DEHYDROG-RXN (rxn38034_c), EC 1.1.1.1, 1.1.1.71
   Ethanol + NAD ⇌ NADH + H+ + Acetaldehyde  (cytosol)
   Genes: gvg:HMPREF0421_21285 or gvg:HMPREF0421_20841

2. 3-PGK (rxn38257_c), EC 2.7.2.3
   3-Phosphoglycerate + ATP ⇌ 1,3-Bisphospho-D-glycerate + ADP  (cytosol)
   Genes: gvg:HMPREF0421_20767 or dsd:GD606_04755

3. 3-phosphoglyceraldehyde dehydrogenase (rxn38113_c), EC 1.2.1.12, 1.2.1.59
   NAD + Phosphate + Glyceraldehyde3-phosphate ⇌ NADH + H+ + 1,3-Bisphospho-D-glycerate  (cytosol)
   Genes: gvg:HMPREF0421_21168

4. 2-Phospho-D-glycerate 2,3-phosphomutase (rxn35234_c), EC 5.4.2.1, 5.4.2.11, 5.4.2.12
   3-Phosphoglycerate ⇌ 2-Phospho-D-glycerate  (cytosol)
   Genes: bcho:BcFMB_06125 or mib:UY43_C0001G0586 or gvg:HMPREF0421_20538 or bths:CNY62_11350 or ccz:CCALI_02366 or serw:FY030_15480

5. 14-3-2-protein (rxn37953_c), EC 4.2.1.11
   2-Phospho-D-glycerate ⇌ H2O + Phosphoenolpyruvate  (cytosol)
   Genes: gvg:HMPREF0421_20718

6. ATP:pyruvate 2-O-phosphotransferase (rxn35242_c), EC 2.7.1.40
   ADP + Phosphoenolpyruvate + H+ ⇌ ATP + Pyruvate  (cytosol)
   Genes: gvg:HMPREF0421_20976

7. pyruvate dehydrogenase E1 component alpha subunit (rxn31361_c), EC 1.2.4.1, 2.2.1.6, 4.1.1.1
   Pyruvate + TPP + H+ → CO2 + 2-Hydroxyethyl-ThPP  (cytosol)
   Genes: gvg:HMPREF0421_20896

8. (S)-Lactate:NAD+ oxidoreductase (rxn34240_c), EC 1.1.1.27
   L-Lactate + NAD ⇌ NADH + Pyruvate + H+  (cytosol)
   Genes: gvg:HMPREF0421_20527 or gvg:HMPREF0421_20719

9. 1,6-Diphosphofructose aldolase (rxn38097_c), EC 4.1.2.13
   1,6-di-O-phosphonato-beta-D-fructofuranose ⇌ Glycerone-phosphate + Glyceraldehyde3-phosphate  (cytosol)
   Genes: gvg:HMPREF0421_20056

10. Triosephosphate Isomerase (rxn33035_c), EC 5.3.1.1
   Glyceraldehyde3-phosphate ⇌ Glycerone-phosphate  (cytosol)
   Genes: tgy:X802_05030 or gvg:HMPREF0421_20768

11. Aldose 1-epimerase (rxn34185_c), EC 5.1.3.3
   D-Glucose ⇌ beta-D-Glucose  (cytosol)
   Genes: gvg:HMPREF0421_21170

12. Glucokinase (rxn33404_c), EC 2.7.1.1, 2.7.1.2
   ATP + beta-D-Glucose ⇌ ADP + H+ + beta-D-Glucose 6-phosphate  (cytosol)
   Genes: tto:Thethe_01622 or pmo:Pmob_0855 or gvg:HMPREF0421_20897 or art:Arth_0580 or cth:Cthe_0390 or gvg:HMPREF0421_20174

13. Glucose-6-Phosphate Isomerase (rxn34220_c), EC 5.1.3.15, 5.3.1.9
   D-glucose-6-phosphate ⇌ beta-D-Glucose 6-phosphate  (cytosol)
   Genes: vei:Veis_4222 or gvg:HMPREF0421_21223

14. Glucose-6-Phosphate Isomerase (rxn33486_c), EC 5.3.1.9
   beta-D-Glucose 6-phosphate ⇌ D-fructose-6-phosphate  (cytosol)
   Genes: vei:Veis_4222 or gvg:HMPREF0421_21223

15. Polyphosphate:D-glucose 6-phosphotransferase (rxn06120_c), EC 2.7.1.63
   beta-D-Glucose → beta-D-Glucose 6-phosphate  (cytosol)
   Genes: gvg:HMPREF0421_20797

16. Alpha-D-Glucose-1-Phosphate Phosphohydrolase (rxn15095_c), EC 3.1.3.10
   H2O + Glucose-1-phosphate → Phosphate + ALPHA-D-GLUCOSE  (cytosol)
   Genes: gvh:HMPREF9231_1023

17. ATP:alpha-D-glucose 6-phosphotransferase (rxn38359_c), EC 2.7.1.1, 2.7.1.2
   ATP + ALPHA-D-GLUCOSE ⇌ ADP + H+ + 6-O-phosphonato-alpha-D-glucopyranose  (cytosol)
   Genes: tto:Thethe_01622 or pmo:Pmob_0855 or gvg:HMPREF0421_20897 or art:Arth_0580 or cth:Cthe_0390 or gvg:HMPREF0421_20174

18. RXN-6182 (rxn38399_c), EC 5.3.1.9
   6-O-phosphonato-alpha-D-glucopyranose ⇌ 6-O-phosphonato-beta-D-fructofuranose  (cytosol)
   Genes: vei:Veis_4222 or gvg:HMPREF0421_21223

19. Polyphosphate:D-glucose 6-phosphotransferase (rxn15314_c), EC 2.7.1.63
   ALPHA-D-GLUCOSE → 6-O-phosphonato-alpha-D-glucopyranose  (cytosol)
   Genes: gvg:HMPREF0421_20797

20. Phosphoglucomutase (rxn33867_c), EC 5.4.2.2, 5.4.2.5
   Glucose-1-phosphate ⇌ D-glucose-6-phosphate  (cytosol)
   Genes: stur:STURON_00823 or gvg:HMPREF0421_20388

Genes: gvg:HMPREF0421_20896, vei:Veis_4222, gvg:HMPREF0421_21223, gvg:HMPREF0421_21285, gvg:HMPREF0421_20841, gvg:HMPREF0421_20767, dsd:GD606_04755, bcho:BcFMB_06125, mib:UY43_C0001G0586, gvg:HMPREF0421_20538, bths:CNY62_11350, ccz:CCALI_02366, serw:FY030_15480, gvg:HMPREF0421_20056, gvg:HMPREF0421_21170, tto:Thethe_01622, pmo:Pmob_0855, gvg:HMPREF0421_20897, art:Arth_0580, cth:Cthe_0390, gvg:HMPREF0421_20174, tgy:X802_05030, gvg:HMPREF0421_20768, gvg:HMPREF0421_20527, gvg:HMPREF0421_20719, gvh:HMPREF9231_1023, gvg:HMPREF0421_21168, stur:STURON_00823, gvg:HMPREF0421_20388, gvg:HMPREF0421_20797, gvg:HMPREF0421_20976, gvg:HMPREF0421_20718